159 (SBRG/bigg_models): Pentose Phosphate Pathway
Organism: an organism or community that the file does not name
12 reactions and 13 genes.

reaction | equation | compartment | EC | gene rule | PMID
G6PDH2r: Glucose 6-phosphate dehydrogenase | D-Glucose 6-phosphate + Nicotinamide adenine dinucleotide phosphate ⇌ Nicotinamide adenine dinucleotide phosphate - reduced + H+ + 6-phospho-D-glucono-1,5-lactone | cytosol | 1.1.1.363, 1.1.1.49 | SbBS512_E2127 | -
PGL: 6-phosphogluconolactonase | 6-phospho-D-glucono-1,5-lactone + H2O → 6-Phospho-D-gluconate + H+ | cytosol | 3.1.1.31 | SbBS512_E2591 | -
EDD: 6-phosphogluconate dehydratase | 6-Phospho-D-gluconate → 2-Dehydro-3-deoxy-D-gluconate 6-phosphate + H2O | cytosol | 4.2.1.12 | SbBS512_E2126 | -
EDA: 2-dehydro-3-deoxy-phosphogluconate aldolase | 2-Dehydro-3-deoxy-D-gluconate 6-phosphate → Pyruvate + Glyceraldehyde 3-phosphate | cytosol | 4.1.2.14, 4.1.2.55 | SbBS512_E2125 | -
TALA: Transaldolase | Sedoheptulose 7-phosphate + Glyceraldehyde 3-phosphate ⇌ D-Fructose 6-phosphate + D-Erythrose 4-phosphate | cytosol | 2.2.1.2 | SbBS512_E2830 or SbBS512_E0008 | -
FBA3: Sedoheptulose 1,7-bisphosphate D-glyceraldehyde-3-phosphate-lyase | Sedoheptulose 1,7-bisphosphate ⇌ D-Erythrose 4-phosphate + Dihydroxyacetone phosphate | cytosol | 4.1.2, 4.1.2.13 | SbBS512_E3350 | -
TKT2: Transketolase | D-Erythrose 4-phosphate + D-Xylulose 5-phosphate ⇌ Glyceraldehyde 3-phosphate + D-Fructose 6-phosphate | cytosol | 2.2.1.1 | SbBS512_E3367 or SbBS512_E2831 | -
TKT1: Transketolase | D-Xylulose 5-phosphate + alpha-D-Ribose 5-phosphate ⇌ Glyceraldehyde 3-phosphate + Sedoheptulose 7-phosphate | cytosol | 2.2.1.1 | SbBS512_E3367 or SbBS512_E2831 | -
PFK_3: Phosphofructokinase (s7p) | ATP + Sedoheptulose 7-phosphate → ADP + Sedoheptulose 1,7-bisphosphate + H+ | cytosol | 2.7.1, 2.7.1.11 | SbBS512_E4395 | -
GND: Phosphogluconate dehydrogenase | 6-Phospho-D-gluconate + Nicotinamide adenine dinucleotide phosphate → Nicotinamide adenine dinucleotide phosphate - reduced + D-Ribulose 5-phosphate + CO2 | cytosol | 1.1.1.351, 1.1.1.44 | SbBS512_E1202 | -
RPE: Ribulose 5-phosphate 3-epimerase | D-Ribulose 5-phosphate ⇌ D-Xylulose 5-phosphate | cytosol | 5.1.3.1 | SbBS512_E3763 | -
RPI: Ribose-5-phosphate isomerase | alpha-D-Ribose 5-phosphate ⇌ D-Ribulose 5-phosphate | cytosol | 5.3.1.6 | SbBS512_E3334 | -

Genes: SbBS512_E2125, SbBS512_E2126, SbBS512_E3350, SbBS512_E2127, SbBS512_E1202, SbBS512_E4395, SbBS512_E2591, SbBS512_E3763, SbBS512_E3334, SbBS512_E2830, SbBS512_E0008, SbBS512_E3367, SbBS512_E2831